Organism: Homo sapiens
Category: Metabolic

## Description
A triglyceride (TG, triacylglycerol, TAG, or triacylglyceride) is an ester derived from glycerol and three fatty acids. Triglycerides are the main constituents of body fat in humans and other animals, as well as vegetable fat. They are also present in the blood to enable the bidirectional transference of adipose fat and blood glucose from the liver, and are a major component of human skin oils. (Wikipedia) De novo biosynthesis of triglycerides is also known as the phosphatidic acid pathway, and it is mainly associated with the liver and adipose tissue. All membrane-localized enzymes are coloured dark green in the image. First, dihydroxyacetone phosphate (or glycerone phosphate) from glycolysis is used by the cytosolic enzyme glycerol-3-phosphate dehydrogenase [NAD(+)] to synthesize sn-glycerol 3-phosphate. Second, the mitochondrial outer membrane enzyme glycerol-3-phosphate acyltransferase esterifies an acyl-group to the sn-1 position of sn-glycerol 3-phosphate to form 1-acyl-sn-glycerol 3-phosphate (lysophosphatidic acid or LPA). The next three steps are localized to the endoplasmic reticulum membrane. The enzyme 1-acyl-sn-glycerol-3-phosphate acyltransferase converts LPA into phosphatidic acid (1,2-diacyl-sn-glycerol 3-phosphate) by esterifying an acyl-group to the sn-2 position of the glycerol backbone. Next, magnesium-dependent phosphatidate phosphatase catalyzes the conversion of phosphatidic acid into diacylglycerol. Last, the enzyme diacylglycerol O-acyltransferase synthesizes triacylglycerol from diacylglycerol and a fatty acyl-CoA.

## Steps
1. NADH + Dihydroxyacetone phosphate + Hydrogen Ion => NAD + Glycerol 3-phosphate; catalyst: Glycerol-3-phosphate dehydrogenase [NAD(+)], cytoplasmic (GPD1)
2. Isoheneicosanoyl-CoA + Glycerol 3-phosphate => Coenzyme A + LPA(i-21:0/0:0); catalyst: Glycerol-3-phosphate acyltransferase 1, mitochondrial (GPAM)
3. LPA(i-21:0/0:0) + Octanoyl-CoA => Coenzyme A + PA(i-21:0/8:0); catalyst: 1-acyl-sn-glycerol-3-phosphate acyltransferase alpha (AGPAT1)
4. Water + PA(i-21:0/8:0) => DG(i-21:0/8:0/0:0) + Phosphate; catalyst: Phosphatidate phosphatase LPIN1 (LPIN1)
5. Eicosanoyl-CoA + DG(i-21:0/8:0/0:0) => Coenzyme A + TG(i-21:0/8:0/20:0); catalyst: Diacylglycerol O-acyltransferase 1 (DGAT1)

## Linked pathways
Glycolysis via Dihydroxyacetone phosphate

## Proteins
Glycerol-3-phosphate acyltransferase 1, mitochondrial (GPAM, Q9HCL2); Glycerol-3-phosphate dehydrogenase [NAD(+)], cytoplasmic (GPD1, P21695); 1-acyl-sn-glycerol-3-phosphate acyltransferase alpha (AGPAT1, Q99943); Diacylglycerol O-acyltransferase 1 (DGAT1, O75907); Phosphatidate phosphatase LPIN1 (LPIN1, Q14693)

## Metabolites
Coenzyme A; DG(i-21:0/8:0/0:0); Dihydroxyacetone phosphate; Eicosanoyl-CoA; Glycerol 3-phosphate; Hydrogen Ion; Isoheneicosanoyl-CoA; LPA(i-21:0/0:0); NAD; NADH; Octanoyl-CoA; PA(i-21:0/8:0); Phosphate; TG(i-21:0/8:0/20:0); Water

## References
PMID 18238778, PMID 21873652, PMID 16214399, PMID 8944226, PMID 24549054, PMID 7772607, PMID 14702039, PMID 17974005

Pathway: De Novo Triacylglycerol Biosynthesis TG(i-21:0/8:0/20:0) (SMP0041065, PW041969)